One subsystem of The Consensus Genome-Scale Metabolic Model of Yeast (hongzhonglu/Unified_Yeast_GEMs_Database), a genome-scale metabolic model of Saccharomyces cerevisiae S288C: 8 reactions and 66 genes.

1. sarcosine:oxygen oxidoreductase (demethylating), EC 1.5.3.1
   H2O + oxygen + sarcosine -> formaldehyde + hydrogen peroxide + L-glycine  (cytoplasm)
   Genes: Stagonospora_nodorum@Seq_6230 or Aspergillus_nidulans@Seq_1695 or yHMPu5000035041_Ambrosiozyma_pseudovanderkliftii@Seq_3809 or yHMPu5000035296_Priceomyces_carsonii@Seq_1208 or Pachysolen_tannophilus@Seq_4885 or Arthrobotrys_oligospora@Seq_9535 or yHMPu5000034893_Ogataea_philodendra@Seq_1202 or yHMPu5000034952_Citeromyces_siamensis@Seq_11744 or yHMPu5000034637_Ogataea_populiabae@Seq_2584 or yHMPu5000041678_Debaryomyces_prosopidis@Seq_738 or Aspergillus_nidulans@Seq_2256 or Fusarium_graminearum@Seq_9926 or yHMPu5000041863_Candida_gorgasii@Seq_1079 or Ambrosiozyma_monospora@Seq_6306 or Alloascoidea_hylecoeti@Seq_452 or yHMPu5000034607_Saccharomycopsis_capsularis@Seq_1098 or Lachancea_nothofagi@Seq_3224 or yHMPu5000026197_Brettanomyces_custersianus@Seq_3602 or Pichia_membranifaciens@Seq_1062 or yHMPu5000034631_Martiniozyma_abiesophila@Seq_3017 or Aspergillus_nidulans@Seq_3746 or yHMPu5000035046_Barnettozyma_populi@Seq_462 or Kuraishia_capsulata@Seq_3075 or yHMPu5000034637_Ogataea_populiabae@Seq_3070 or yHMPu5000034607_Saccharomycopsis_capsularis@Seq_4963 or Kuraishia_capsulata@Seq_4378 or yHMPu5000034631_Martiniozyma_abiesophila@Seq_2304 or yHMPu5000034952_Citeromyces_siamensis@Seq_782 or yHMPu5000035672_Phaffomyces_thermotolerans@Seq_1649 or Alloascoidea_hylecoeti@Seq_1345 or yHMPu5000034607_Saccharomycopsis_capsularis@Seq_253 or yHMPu5000034897_Ogataea_glucozyma@Seq_5556

2. glycine:oxygen oxidoreductase (deaminating);Aminoacetic acid:oxygen oxidoreductase (deaminating), EC 1.4.3.19, 1.4.3.3
   H2O + L-glycine + oxygen -> ammonium + glyoxylate + hydrogen peroxide  (cytoplasm)
   Genes: Sclerotinia_sclerotiorum@Seq_7576 or yHMPu5000034918_Nakazawaea_holstii@Seq_4643 or yHMPu5000034950_Citeromyces_hawaiiensis@Seq_3153 or Stagonospora_nodorum@Seq_1179 or yHMPu5000026142_Citeromyces_matritensis@Seq_7629 or yHMPu5000035044_Barnettozyma_californica@Seq_1799 or Nadsonia_fulvescens_var_elongata@Seq_5575 or yHMPu5000034637_Ogataea_populiabae@Seq_1934 or yHMPu5000034952_Citeromyces_siamensis@Seq_1074 or Coccidioides_immitis@Seq_4755 or yHMPu5000034988_Candida_fructus@Seq_1864 or Metschnikowia_matae@Seq_2628 or yHMPu5000035675_Kregervanrija_fluxuum@Seq_5298 or yHMPu5000035044_Barnettozyma_californica@Seq_1353 or Metschnikowia_ipomoeae@Seq_1703 or yHMPu5000034952_Citeromyces_siamensis@Seq_4019 or yHMPu5000034631_Martiniozyma_abiesophila@Seq_7892 or Lachancea_dasiensis@Seq_1949 or yHMPu5000034612_Saturnispora_saitoi@Seq_4659 or Lachancea_dasiensis@Seq_2728 or yHMPu5000034611_Saturnispora_mendoncae@Seq_3603 or yHMPu5000035672_Phaffomyces_thermotolerans@Seq_2100 or yHMPu5000041833_Candida_tammaniensis@Seq_4018 or Metschnikowia_dekortum@Seq_167

3. D-Glycerate:DP+ 2-oxidoreductase, EC 1.1.1.79, 1.1.1.81
   H+ + NADPH + 3-hydroxypyruvate -> NADP(+) + D-Glycerate  (cytoplasm)
   Genes: Stagonospora_nodorum@Seq_4130

4. p-Cumic alcohol:DP+ oxidoreductase, EC 1.2.1.8
   H2O + NADP(+) + betaine aldehyde <-> 2 H+ + NADPH + betaine  (cytoplasm)
   Genes: Xylona_heveae@Seq_242 or Schizosaccharomyces_pombe@Seq_1059 or Botrytis_cinerea@Seq_11849

5. p-cumic alcohol:D+ oxidoreductase, EC 1.2.1.8
   H2O + NAD + betaine aldehyde <-> 2 H+ + NADH + betaine  (cytoplasm)
   Genes: Xylona_heveae@Seq_242 or Schizosaccharomyces_pombe@Seq_1059 or Botrytis_cinerea@Seq_11849

6. choline:oxygen 1-oxidoreductase, EC 1.1.3.17
   choline + oxygen -> hydrogen peroxide + betaine aldehyde  (cytoplasm)
   Genes: Candida_versatilis@Seq_715 or Fusarium_graminearum@Seq_1051

7. betaine aldehyde:oxygen oxidoreductase, EC 1.1.3.17
   H2O + oxygen + betaine aldehyde -> H+ + hydrogen peroxide + betaine  (cytoplasm)
   Genes: Candida_versatilis@Seq_715 or Fusarium_graminearum@Seq_1051

8. L-serine hydro-lyase [adding 1-C-(indol-3-yl)glycerol 3-phosphate;L-tryptophan and glyceraldehyde-3-phosphate-forming], EC 4.2.1.20
   L-serine + (1S,2R)-1-C-(indol-3-yl)glycerol 3-phosphate -> glyceraldehyde 3-phosphate + H2O + L-tryptophan  (cytoplasm)
   Genes: yHMPu5000034952_Citeromyces_siamensis@Seq_6820 or Komagataella_pastoris@Seq_4201 or yHMPu5000026142_Citeromyces_matritensis@Seq_4089 or Metschnikowia_borealis@Seq_5565

Genes: Xylona_heveae@Seq_242, Schizosaccharomyces_pombe@Seq_1059, Botrytis_cinerea@Seq_11849, Stagonospora_nodorum@Seq_6230, Aspergillus_nidulans@Seq_1695, yHMPu5000035041_Ambrosiozyma_pseudovanderkliftii@Seq_3809, yHMPu5000035296_Priceomyces_carsonii@Seq_1208, Pachysolen_tannophilus@Seq_4885, Arthrobotrys_oligospora@Seq_9535, yHMPu5000034893_Ogataea_philodendra@Seq_1202, yHMPu5000034952_Citeromyces_siamensis@Seq_11744, yHMPu5000034637_Ogataea_populiabae@Seq_2584, yHMPu5000041678_Debaryomyces_prosopidis@Seq_738, Aspergillus_nidulans@Seq_2256, Fusarium_graminearum@Seq_9926, yHMPu5000041863_Candida_gorgasii@Seq_1079, Ambrosiozyma_monospora@Seq_6306, Alloascoidea_hylecoeti@Seq_452, yHMPu5000034607_Saccharomycopsis_capsularis@Seq_1098, Lachancea_nothofagi@Seq_3224, yHMPu5000026197_Brettanomyces_custersianus@Seq_3602, Pichia_membranifaciens@Seq_1062, yHMPu5000034631_Martiniozyma_abiesophila@Seq_3017, Aspergillus_nidulans@Seq_3746, yHMPu5000035046_Barnettozyma_populi@Seq_462, Kuraishia_capsulata@Seq_3075, yHMPu5000034637_Ogataea_populiabae@Seq_3070, yHMPu5000034607_Saccharomycopsis_capsularis@Seq_4963, Kuraishia_capsulata@Seq_4378, yHMPu5000034631_Martiniozyma_abiesophila@Seq_2304, yHMPu5000034952_Citeromyces_siamensis@Seq_782, yHMPu5000035672_Phaffomyces_thermotolerans@Seq_1649, Alloascoidea_hylecoeti@Seq_1345, yHMPu5000034607_Saccharomycopsis_capsularis@Seq_253, yHMPu5000034897_Ogataea_glucozyma@Seq_5556, Sclerotinia_sclerotiorum@Seq_7576, yHMPu5000034918_Nakazawaea_holstii@Seq_4643, yHMPu5000034950_Citeromyces_hawaiiensis@Seq_3153, Stagonospora_nodorum@Seq_1179, yHMPu5000026142_Citeromyces_matritensis@Seq_7629, yHMPu5000035044_Barnettozyma_californica@Seq_1799, Nadsonia_fulvescens_var_elongata@Seq_5575, yHMPu5000034637_Ogataea_populiabae@Seq_1934, yHMPu5000034952_Citeromyces_siamensis@Seq_1074, Coccidioides_immitis@Seq_4755, yHMPu5000034988_Candida_fructus@Seq_1864, Metschnikowia_matae@Seq_2628, yHMPu5000035675_Kregervanrija_fluxuum@Seq_5298, yHMPu5000035044_Barnettozyma_californica@Seq_1353, Metschnikowia_ipomoeae@Seq_1703, yHMPu5000034952_Citeromyces_siamensis@Seq_4019, yHMPu5000034631_Martiniozyma_abiesophila@Seq_7892, Lachancea_dasiensis@Seq_1949, yHMPu5000034612_Saturnispora_saitoi@Seq_4659, Lachancea_dasiensis@Seq_2728, yHMPu5000034611_Saturnispora_mendoncae@Seq_3603, yHMPu5000035672_Phaffomyces_thermotolerans@Seq_2100, yHMPu5000041833_Candida_tammaniensis@Seq_4018, Metschnikowia_dekortum@Seq_167, Stagonospora_nodorum@Seq_4130, Candida_versatilis@Seq_715, Fusarium_graminearum@Seq_1051, yHMPu5000034952_Citeromyces_siamensis@Seq_6820, Komagataella_pastoris@Seq_4201, yHMPu5000026142_Citeromyces_matritensis@Seq_4089, Metschnikowia_borealis@Seq_5565

Subsystem: "Glycine, serine and threonine metabolism